# Fatty acid metabolism - Coffea arabica (coffee)
KEGG pathway carb01212
Organism: Coffea arabica (coffee) (Eukaryotes > Plants > Eudicots > Madder family)
The steps and any description are KEGG's general ones. This genome's genes are matched to them by orthology.
Only part of this genome's gene assignments is listed here.
Class: Pathway map

Fatty acid biosynthesis, elongation (module M00083, complete in this genome):
1. Acetyl-[acyl-carrier protein] + Malonyl-[acyl-carrier protein] => Acetoacetyl-[acp]. Acetyl-[acyl-carrier protein] + Malonyl-[acyl-carrier protein] <=> Acetoacetyl-[acp] + CO2 + Acyl-carrier protein (R04355, EC 2.3.1.179). Catalysed by 3-oxoacyl-[acyl-carrier-protein] synthase II: 140003917, 140005062.
2. Acetoacetyl-[acp] => (3R)-3-Hydroxybutanoyl-[acyl-carrier protein]. Reaction R04533.
3. (3R)-3-Hydroxybutanoyl-[acyl-carrier protein] => But-2-enoyl-[acyl-carrier protein]. Reaction R04428.
4. But-2-enoyl-[acyl-carrier protein] => Butyryl-[acp]. Butyryl-[acp] + NADP+ <=> But-2-enoyl-[acyl-carrier protein] + NADPH + H+ (R04430, EC 1.3.1.-). Catalysed by mitochondrial enoyl-[acyl-carrier protein] reductase / trans-2-enoyl-CoA reductase: 113728371.
5. Butyryl-[acp] + Malonyl-[acyl-carrier protein] => 3-Oxohexanoyl-[acp]. Butyryl-[acp] + Malonyl-[acyl-carrier protein] <=> 3-Oxohexanoyl-[acp] + CO2 + Acyl-carrier protein (R04952, EC 2.3.1.179). Catalysed by 3-oxoacyl-[acyl-carrier-protein] synthase II: 140003917, 140005062.
6. 3-Oxohexanoyl-[acp] => (3R)-3-Hydroxyhexanoyl-[acyl-carrier protein]. Reaction R04953.
7. (3R)-3-Hydroxyhexanoyl-[acyl-carrier protein] => trans-Hex-2-enoyl-[acp]. Reaction R04954.
8. trans-Hex-2-enoyl-[acp] => Hexanoyl-[acp]. Hexanoyl-[acp] + NADP+ <=> trans-Hex-2-enoyl-[acp] + NADPH + H+ (R04956, EC 1.3.1.-). Catalysed by mitochondrial enoyl-[acyl-carrier protein] reductase / trans-2-enoyl-CoA reductase: 113728371.
9. Hexanoyl-[acp] + Malonyl-[acyl-carrier protein] => 3-Oxooctanoyl-[acp]. Hexanoyl-[acp] + Malonyl-[acyl-carrier protein] <=> 3-Oxooctanoyl-[acp] + CO2 + Acyl-carrier protein (R04957, EC 2.3.1.179). Catalysed by 3-oxoacyl-[acyl-carrier-protein] synthase II: 140003917, 140005062.
10. 3-Oxooctanoyl-[acp] => (3R)-3-Hydroxyoctanoyl-[acyl-carrier protein]. Reaction R04536.
11. (3R)-3-Hydroxyoctanoyl-[acyl-carrier protein] => trans-Oct-2-enoyl-[acp]. Reaction R04537.
12. trans-Oct-2-enoyl-[acp] => Octanoyl-[acp]. Octanoyl-[acp] + NADP+ <=> trans-Oct-2-enoyl-[acp] + NADPH + H+ (R04959, EC 1.3.1.-). Catalysed by mitochondrial enoyl-[acyl-carrier protein] reductase / trans-2-enoyl-CoA reductase: 113728371.
13. Octanoyl-[acp] + Malonyl-[acyl-carrier protein] => 3-Oxodecanoyl-[acp]. Octanoyl-[acp] + Malonyl-[acyl-carrier protein] <=> 3-Oxodecanoyl-[acp] + CO2 + Acyl-carrier protein (R04960, EC 2.3.1.179). Catalysed by 3-oxoacyl-[acyl-carrier-protein] synthase II: 140003917, 140005062.
14. 3-Oxodecanoyl-[acp] => (3R)-3-Hydroxydecanoyl-[acyl-carrier protein]. Reaction R04534.
15. (3R)-3-Hydroxydecanoyl-[acyl-carrier protein] => trans-Dec-2-enoyl-[acp]. Reaction R04535.
16. trans-Dec-2-enoyl-[acp] => Decanoyl-[acp]. Decanoyl-[acp] + NADP+ <=> trans-Dec-2-enoyl-[acp] + NADPH + H+ (R04962, EC 1.3.1.-). Catalysed by mitochondrial enoyl-[acyl-carrier protein] reductase / trans-2-enoyl-CoA reductase: 113728371.
17. Decanoyl-[acp] + Malonyl-[acyl-carrier protein] => 3-Oxododecanoyl-[acp]. Decanoyl-[acp] + Malonyl-[acyl-carrier protein] <=> 3-Oxododecanoyl-[acp] + CO2 + Acyl-carrier protein (R04963, EC 2.3.1.179). Catalysed by 3-oxoacyl-[acyl-carrier-protein] synthase II: 140003917, 140005062.
18. 3-Oxododecanoyl-[acp] => (3R)-3-Hydroxydodecanoyl-[acyl-carrier protein]. Reaction R04964.
19. (3R)-3-Hydroxydodecanoyl-[acyl-carrier protein] => trans-Dodec-2-enoyl-[acp]. Reaction R04965.
20. trans-Dodec-2-enoyl-[acp] => Dodecanoyl-[acyl-carrier protein]. Dodecanoyl-[acyl-carrier protein] + NADP+ <=> trans-Dodec-2-enoyl-[acp] + NADPH + H+ (R04725, EC 1.3.1.-). Catalysed by mitochondrial enoyl-[acyl-carrier protein] reductase / trans-2-enoyl-CoA reductase: 113728371.
21. Dodecanoyl-[acyl-carrier protein] + Malonyl-[acyl-carrier protein] => 3-Oxotetradecanoyl-[acp]. Dodecanoyl-[acyl-carrier protein] + Malonyl-[acyl-carrier protein] <=> 3-Oxotetradecanoyl-[acp] + CO2 + Acyl-carrier protein (R04726, EC 2.3.1.179). Catalysed by 3-oxoacyl-[acyl-carrier-protein] synthase II: 140003917, 140005062.
22. 3-Oxotetradecanoyl-[acp] => (3R)-3-Hydroxytetradecanoyl-[acyl-carrier protein]. Reaction R04566.
23. (3R)-3-Hydroxytetradecanoyl-[acyl-carrier protein] => trans-Tetradec-2-enoyl-[acp]. Reaction R04568.
24. trans-Tetradec-2-enoyl-[acp] => Tetradecanoyl-[acp]. Tetradecanoyl-[acp] + NADP+ <=> trans-Tetradec-2-enoyl-[acp] + NADPH + H+ (R04967, EC 1.3.1.-). Catalysed by mitochondrial enoyl-[acyl-carrier protein] reductase / trans-2-enoyl-CoA reductase: 113728371.
25. Tetradecanoyl-[acp] + Malonyl-[acyl-carrier protein] => 3-Oxohexadecanoyl-[acp]. Tetradecanoyl-[acp] + Malonyl-[acyl-carrier protein] <=> 3-Oxohexadecanoyl-[acp] + CO2 + Acyl-carrier protein (R04968, EC 2.3.1.179). Catalysed by 3-oxoacyl-[acyl-carrier-protein] synthase II: 140003917, 140005062.
26. 3-Oxohexadecanoyl-[acp] => (3R)-3-Hydroxypalmitoyl-[acyl-carrier protein]. Reaction R04543.
27. (3R)-3-Hydroxypalmitoyl-[acyl-carrier protein] => trans-Hexadec-2-enoyl-[acp]. Reaction R04544.
28. trans-Hexadec-2-enoyl-[acp] => Hexadecanoyl-[acp]. Hexadecanoyl-[acp] + NADP+ <=> trans-Hexadec-2-enoyl-[acp] + NADPH + H+ (R04970, EC 1.3.1.-). Catalysed by mitochondrial enoyl-[acyl-carrier protein] reductase / trans-2-enoyl-CoA reductase: 113728371.

Further reactions:
  3-Oxopalmitoyl-CoA <=> Tetradecanoyl-CoA + Acetyl-CoA. Tetradecanoyl-CoA + Acetyl-CoA <=> CoA + 3-Oxopalmitoyl-CoA (R03991, EC 2.3.1.16). Catalysed by acetyl-CoA acyltransferase 1: 113734414.
  3-Oxotetradecanoyl-CoA <=> Lauroyl-CoA + Acetyl-CoA. Lauroyl-CoA + Acetyl-CoA <=> CoA + 3-Oxotetradecanoyl-CoA (R03858, EC 2.3.1.16). Catalysed by acetyl-CoA acyltransferase 1: 113734414.
  3-Oxododecanoyl-CoA <=> Decanoyl-CoA + Acetyl-CoA. Decanoyl-CoA + Acetyl-CoA <=> CoA + 3-Oxododecanoyl-CoA (R04742, EC 2.3.1.16). Catalysed by acetyl-CoA acyltransferase 1: 113734414.
  3-Oxodecanoyl-CoA <=> Octanoyl-CoA + Acetyl-CoA. Octanoyl-CoA + Acetyl-CoA <=> CoA + 3-Oxodecanoyl-CoA (R03778, EC 2.3.1.16). Catalysed by acetyl-CoA acyltransferase 1: 113734414.
  3-Oxooctanoyl-CoA <=> Hexanoyl-CoA + Acetyl-CoA. Hexanoyl-CoA + Acetyl-CoA <=> CoA + 3-Oxooctanoyl-CoA (R04747, EC 2.3.1.16). Catalysed by acetyl-CoA acyltransferase 1: 113734414.
  3-Oxohexanoyl-CoA <=> Butanoyl-CoA + Acetyl-CoA. Acetyl-CoA + Butanoyl-CoA <=> CoA + 3-Oxohexanoyl-CoA (R01177, EC 2.3.1.16, 2.3.1.9). Catalysed by acetyl-CoA C-acetyltransferase: 140016064; acetyl-CoA acyltransferase 1: 113734414.
  Acetoacetyl-CoA <=> Acetyl-CoA. 2 Acetyl-CoA <=> CoA + Acetoacetyl-CoA (R00238, EC 2.3.1.16, 2.3.1.9). Catalysed by acetyl-CoA C-acetyltransferase: 140016064; acetyl-CoA acyltransferase 1: 113734414.
  trans-Hex-2-enoyl-CoA => Hexanoyl-CoA. trans-Hex-2-enoyl-CoA + NADPH + H+ <=> Hexanoyl-CoA + NADP+ (R06985, EC 1.3.1.38). Catalysed by mitochondrial enoyl-[acyl-carrier protein] reductase / trans-2-enoyl-CoA reductase: 113728371.
  trans-Oct-2-enoyl-CoA => Octanoyl-CoA. Octanoyl-CoA + NADP+ <=> trans-Oct-2-enoyl-CoA + NADPH + H+ (R03776, EC 1.3.1.38). Catalysed by mitochondrial enoyl-[acyl-carrier protein] reductase / trans-2-enoyl-CoA reductase: 113728371.
  trans-Dec-2-enoyl-CoA => Decanoyl-CoA. Decanoyl-CoA + NADP+ <=> trans-Dec-2-enoyl-CoA + NADPH + H+ (R04753, EC 1.3.1.38). Catalysed by mitochondrial enoyl-[acyl-carrier protein] reductase / trans-2-enoyl-CoA reductase: 113728371.
  2-trans-Dodecenoyl-CoA => Lauroyl-CoA. Lauroyl-CoA + NADP+ <=> 2-trans-Dodecenoyl-CoA + NADPH + H+ (R03856, EC 1.3.1.38). Catalysed by mitochondrial enoyl-[acyl-carrier protein] reductase / trans-2-enoyl-CoA reductase: 113728371.
  trans-Tetradec-2-enoyl-CoA => Tetradecanoyl-CoA. Tetradecanoyl-CoA + NADP+ <=> trans-Tetradec-2-enoyl-CoA + NADPH + H+ (R03989, EC 1.3.1.38). Catalysed by mitochondrial enoyl-[acyl-carrier protein] reductase / trans-2-enoyl-CoA reductase: 113728371.
  trans-Hexadec-2-enoyl-CoA => Palmitoyl-CoA. Palmitoyl-CoA + NADP+ <=> trans-Hexadec-2-enoyl-CoA + NADPH + H+ (R01278, EC 1.3.1.38). Catalysed by mitochondrial enoyl-[acyl-carrier protein] reductase / trans-2-enoyl-CoA reductase: 113728371.
  (6Z,9Z,12Z,15Z,18Z,21Z)-3-Oxotetracosahexaenoyl-CoA => (4Z,7Z,10Z,13Z,16Z,19Z)-Docosahexaenoyl-CoA. (4Z,7Z,10Z,13Z,16Z,19Z)-Docosahexaenoyl-CoA + Acetyl-CoA <=> CoA + (6Z,9Z,12Z,15Z,18Z,21Z)-3-Oxotetracosahexaenoyl-CoA (R07937, EC 2.3.1.16). Catalysed by acetyl-CoA acyltransferase 1: 113734414.
  (6Z,9Z,12Z,15Z,18Z)-3-Oxotetracosapentaenoyl-CoA => (4Z,7Z,10Z,13Z,16Z)-Docosapentaenoyl-CoA. (4Z,7Z,10Z,13Z,16Z)-Docosapentaenoyl-CoA + Acetyl-CoA <=> CoA + (6Z,9Z,12Z,15Z,18Z)-3-Oxotetracosapentaenoyl-CoA (R07953, EC 2.3.1.16). Catalysed by acetyl-CoA acyltransferase 1: 113734414.
  Acetyl-CoA => Malonyl-CoA. ATP + Acetyl-CoA + HCO3- <=> ADP + Orthophosphate + Malonyl-CoA (R00742, EC 6.4.1.2). Catalysed by acetyl-CoA carboxylase carboxyl transferase subunit beta: accD (4421772); acetyl-CoA carboxylase biotin carboxyl carrier protein: 113710507.
  Hexadecanoic acid => Palmitoyl-CoA. ATP + Hexadecanoic acid + CoA <=> AMP + Palmitoyl-CoA + Diphosphate (R01280, EC 6.2.1.3). Catalysed by long-chain-fatty-acid---CoA ligase: 113702898, 113722267, 113727619, 113737798, 140037117.
  Hexadecanoyl-[acp] => Hexadecanoic acid. Hexadecanoyl-[acp] + H2O <=> Acyl-carrier protein + Hexadecanoic acid (R01706, EC 3.1.2.14). Catalysed by fatty acyl-ACP thioesterase B: 113693696.
  Hexadecanoyl-[acp] => 3-Oxostearoyl-[acp]. Hexadecanoyl-[acp] + Malonyl-[acyl-carrier protein] <=> 3-Oxostearoyl-[acp] + Acyl-carrier protein + CO2 (R07762, EC 2.3.1.179). Catalysed by 3-oxoacyl-[acyl-carrier-protein] synthase II: 140003917, 140005062.
  3-Oxostearoyl-CoA => 3-Hydroxyoctadecanoyl-CoA. 3-Oxostearoyl-CoA + NADPH + H+ <=> 3-Hydroxyoctadecanoyl-CoA + NADP+ (R07759, EC 1.1.1.330). Catalysed by 17beta-estradiol 17-dehydrogenase / very-long-chain 3-oxoacyl-CoA reductase: 113719714.
  3-Hydroxyoctadecanoyl-CoA => (2E)-Octadecenoyl-CoA. 3-Hydroxyoctadecanoyl-CoA <=> (2E)-Octadecenoyl-CoA + H2O (R07760, EC 4.2.1.134). Catalysed by very-long-chain (3R)-3-hydroxyacyl-CoA dehydratase: 113709230.

Modules complete in this genome:
  beta-Oxidation, acyl-CoA synthesis (M00086)
  Fatty acid biosynthesis, elongation (M00083)
  beta-Oxidation (M00087)
